AGORA2 Lactobacillus iners SPIN 1401G: Fatty acid synthesis
Organism: Lactobacillus iners SPIN 1401G
49 reactions.
Reactions are grouped by the subsystem they have in other AGORA2 strains.

reaction | equation | compartment | EC | gene rule | PMID
10-methyl-3-hydroxy-dodecanoyl-ACP hydro-lyase | 10-methyl-3-hydroxy-dodecanoyl-ACP -> 10-methyl-trans-dodec-2-enoyl-ACP + H2O | cytoplasm | 4.2.1.59 | - | -
10mtddec2eACP[c][e]:nad[c]P+ oxidoreductase (A-specific) | 10-methyl-trans-dodec-2-enoyl-ACP + H+ + NADPH -> 10-methyl-dodecanoyl-ACP + NADP+ | cytoplasm | 1.3.1.10 | - | -
10-methyl-dodecanoyl-ACPmalonyl-[acyl-carrier-protein] C-acyltransferase (decarboxylating) | 10-methyl-dodecanoyl-ACP + H+ + Malonyl-[acyl-carrier protein] -> 12-methyl-3-oxo-tetra-decanoyl-ACP + acyl carrier protein + CO2 | cytoplasm | 2.3.1.41 | - | -
12-methyl-3-oxo-tetra-decanoyl-ACPNADP+ oxidoreductase | 12-methyl-3-oxo-tetra-decanoyl-ACP + H+ + NADPH <-> 12-methyl-3-hydroxy-tetra-decanoyl-ACP + NADP+ | cytoplasm | 1.1.1.100 | - | -
12-methyl-3-hydroxy-tetra-decanoyl-ACP hydro-lyase | 12-methyl-3-hydroxy-tetra-decanoyl-ACP -> 12-methyl-trans-tetra-dec-2-enoyl-ACP + H2O | cytoplasm | 4.2.1.59 | - | -
12-methyl-trans-tetra-dec-2-enoyl-ACPNAD+ oxidoreductase (A-specific) | 12-methyl-trans-tetra-dec-2-enoyl-ACP + H+ + NADH -> 12-methyl-tetra-decanoyl-ACP + NAD+ | cytoplasm | 1.3.1.9 | - | -
12-methyl-tetra-decanoyl-ACPmalonyl-[acyl-carrier-protein] C-acyltransferase (decarboxylating) | 12-methyl-tetra-decanoyl-ACP + H+ + Malonyl-[acyl-carrier protein] -> 14-methyl-3-oxo-hexa-decanoyl-ACP + acyl carrier protein + CO2 | cytoplasm | 2.3.1.41 | - | -
14-methyl-3-oxo-hexa-decanoyl-ACPNADP+ oxidoreductase | 14-methyl-3-oxo-hexa-decanoyl-ACP + H+ + NADPH <-> 14-methyl-3-hydroxy-hexa-decanoyl-ACP + NADP+ | cytoplasm | 1.1.1.100 | - | -
14-methyl-3-hydroxy-hexa-decanoyl-ACP hydro-lyase | 14-methyl-3-hydroxy-hexa-decanoyl-ACP -> 14-methyl-trans-hexa-dec-2-enoyl-ACP + H2O | cytoplasm | 4.2.1.59 | - | -
14mtpalm2eACP[c][e]:nad[c]P+ oxidoreductase (A-specific) | 14-methyl-trans-hexa-dec-2-enoyl-ACP + H+ + NADPH -> 14-methyl-hexa-decanoyl-ACP + NADP+ | cytoplasm | 1.3.1.10 | - | -
Fatty acid biosynthesis (n-C18:0), reversed | 7 acyl carrier protein + 7 CO2 + 8 H2O + 16 NADP+ + Octadecanoyl-ACP (n-C18:0ACP) -> Acetoacetyl-ACP + 23 H+ + 7 Malonyl-[acyl-carrier protein] + 16 NADPH | cytoplasm | - | - | -
11-methyl-dodecanoyl-ACPmalonyl-[acyl-carrier-protein] C-acyltransferase (decarboxylating) | 11-methyl-dodecanoyl-ACP + H+ + Malonyl-[acyl-carrier protein] -> 13-methyl-3-oxo-tetra-decanoyl-ACP + acyl carrier protein + CO2 | cytoplasm | 2.3.1.41 | - | -
13-methyl-3-oxo-tetra-decanoyl-ACPNADP+ oxidoreductase | 13-methyl-3-oxo-tetra-decanoyl-ACP + H+ + NADPH <-> 13-methyl-3-hydroxy-tetra-decanoyl-ACP + NADP+ | cytoplasm | 1.1.1.100 | - | -
13-methyl-3-hydroxy-tetra-decanoyl-ACP hydro-lyase | 13-methyl-3-hydroxy-tetra-decanoyl-ACP -> 13-methyl-trans-tetra-dec-2-enoyl-ACP + H2O | cytoplasm | 4.2.1.59 | - | -
13-methyl-trans-tetra-dec-2-enoyl-ACPNAD+ oxidoreductase (A-specific) | 13-methyl-trans-tetra-dec-2-enoyl-ACP + H+ + NADH -> 13-methyl-tetra-decanoyl-ACP + NAD+ | cytoplasm | 1.3.1.9 | - | -
13-methyl-tetra-decanoyl-ACPmalonyl-[acyl-carrier-protein] C-acyltransferase (decarboxylating) | 13-methyl-tetra-decanoyl-ACP + H+ + Malonyl-[acyl-carrier protein] -> 15-methyl-3-oxo-hexa-decanoyl-ACP + acyl carrier protein + CO2 | cytoplasm | 2.3.1.41 | - | -
15-methyl-3-oxo-hexa-decanoyl-ACPNADP+ oxidoreductase | 15-methyl-3-oxo-hexa-decanoyl-ACP + H+ + NADPH <-> 15-methyl-3-hydroxy-hexa-decanoyl-ACP + NADP+ | cytoplasm | 1.1.1.100 | - | -
15-methyl-3-hydroxy-hexa-decanoyl-ACP hydro-lyase | 15-methyl-3-hydroxy-hexa-decanoyl-ACP -> 15-methyl-trans-hexa-dec-2-enoyl-ACP + H2O | cytoplasm | 4.2.1.59 | - | -
15mtpalm2eACP[c][e]:nad[c]P+ oxidoreductase (A-specific) | 15-methyl-trans-hexa-dec-2-enoyl-ACP + H+ + NADPH -> 15-methyl-hexa-decanoyl-ACP + NADP+ | cytoplasm | 1.3.1.10 | - | -
3-methylbutanoyl-ACPmalonyl-[acyl-carrier-protein] C-acyltransferase (decarboxylating) | 3-methylbutanoyl-ACP,isovaleryl-ACP + H+ + Malonyl-[acyl-carrier protein] -> 5-methyl-3-oxo-hexanoyl-ACP + acyl carrier protein + CO2 | cytoplasm | 2.3.1.41 | - | -
5-methyl-3-oxo-hexanoyl-ACPNADP+ oxidoreductase | 5-methyl-3-oxo-hexanoyl-ACP + H+ + NADPH <-> 5-methyl-3-hydroxy-hexanoyl-ACP + NADP+ | cytoplasm | 1.1.1.100 | - | -
5-methyl-3-hydroxy-hexanoyl-ACP hydro-lyase | 5-methyl-3-hydroxy-hexanoyl-ACP -> 5-methyl-trans-hex-2-enoyl-ACP + H2O | cytoplasm | 4.2.1.59 | - | -
5mthex2eACP[c][e]:nad[c]P+ oxidoreductase (A-specific) | 5-methyl-trans-hex-2-enoyl-ACP + H+ + NADPH -> 5-methyl-hexanoyl-ACP + NADP+ | cytoplasm | 1.3.1.10 | - | -
5-methyl-hexanoyl-ACPmalonyl-[acyl-carrier-protein] C-acyltransferase (decarboxylating) | 5-methyl-hexanoyl-ACP + H+ + Malonyl-[acyl-carrier protein] -> 7-methyl-3-oxo-octanoyl-ACP + acyl carrier protein + CO2 | cytoplasm | 2.3.1.41 | - | -
7-methyl-3-oxo-octanoyl-ACPNADP+ oxidoreductase | 7-methyl-3-oxo-octanoyl-ACP + H+ + NADPH <-> 7-methyl-3-hydroxy-octanoyl-ACP + NADP+ | cytoplasm | 1.1.1.100 | - | -
7-methyl-3-hydroxy-octanoyl-ACP hydro-lyase | 7-methyl-3-hydroxy-octanoyl-ACP -> 7-methyl-trans-oct-2-enoyl-ACP + H2O | cytoplasm | 4.2.1.59 | - | -
7mtoct2eACP[c][e]:nad[c]P+ oxidoreductase (A-specific) | 7-methyl-trans-oct-2-enoyl-ACP + H+ + NADPH -> 7-methyl-octanoyl-ACP + NADP+ | cytoplasm | 1.3.1.10 | - | -
7-methyl-octanoyl-ACPmalonyl-[acyl-carrier-protein] C-acyltransferase (decarboxylating) | 7-methyl-octanoyl-ACP + H+ + Malonyl-[acyl-carrier protein] -> 9-methyl-3-oxo-decanoyl-ACP + acyl carrier protein + CO2 | cytoplasm | 2.3.1.41 | - | -
9-methyl-3-oxo-decanoyl-ACPNADP+ oxidoreductase | 9-methyl-3-oxo-decanoyl-ACP + H+ + NADPH <-> 9-methyl-3-hydroxy-decanoyl-ACP + NADP+ | cytoplasm | 1.1.1.100 | - | -
9-methyl-3-hydroxy-decanoyl-ACP hydro-lyase | 9-methyl-3-hydroxy-decanoyl-ACP -> 9-methyl-trans-dec-2-enoyl-ACP + H2O | cytoplasm | 4.2.1.59 | - | -
9-methyl-trans-dec-2-enoyl-ACPNAD+ oxidoreductase (A-specific) | 9-methyl-trans-dec-2-enoyl-ACP + H+ + NADH -> 9-methyl-decanoyl-ACP + NAD+ | cytoplasm | 1.3.1.9 | - | -
9-methyl-decanoyl-ACPmalonyl-[acyl-carrier-protein] C-acyltransferase (decarboxylating) | 9-methyl-decanoyl-ACP + H+ + Malonyl-[acyl-carrier protein] -> 11-methyl-3-oxo-dodecanoyl-ACP + acyl carrier protein + CO2 | cytoplasm | 2.3.1.41 | - | -
11-methyl-3-oxo-dodecanoyl-ACPNADP+ oxidoreductase | 11-methyl-3-oxo-dodecanoyl-ACP + H+ + NADPH <-> 11-methyl-3-hydroxy-dodecanoyl-ACP + NADP+ | cytoplasm | 1.1.1.100 | - | -
11-methyl-3-hydroxy-dodecanoyl-ACP hydro-lyase | 11-methyl-3-hydroxy-dodecanoyl-ACP -> 11-methyl-trans-dodec-2-enoyl-ACP + H2O | cytoplasm | 4.2.1.59 | - | -
11-methyl-trans-dodec-2-enoyl-ACPNAD+ oxidoreductase (A-specific) | 11-methyl-trans-dodec-2-enoyl-ACP + H+ + NADH -> 11-methyl-dodecanoyl-ACP + NAD+ | cytoplasm | 1.3.1.9 | - | -
4-methyl-3-oxo-hexanoyl-ACPmalonyl-[acyl-carrier-protein] C-acyltransferase (decarboxylating) | 2-methylbutanoyl-ACP,2-methylbutyryl-ACP + H+ + Malonyl-[acyl-carrier protein] -> 4-methyl-3-oxo-hexanoyl-ACP + acyl carrier protein + CO2 | cytoplasm | 2.3.1.41 | - | -
4-methyl-3-oxo-hexanoyl-ACPNADP+ oxidoreductase | 4-methyl-3-oxo-hexanoyl-ACP + H+ + NADPH <-> 4-methyl-3-hydroxy-hexanoyl-ACP + NADP+ | cytoplasm | 1.1.1.100 | - | -
4-methyl-3-hydroxy-hexanoyl-ACP hydro-lyase | 4-methyl-3-hydroxy-hexanoyl-ACP -> 4-methyl-trans-hex-2-enoyl-ACP + H2O | cytoplasm | 4.2.1.59 | - | -
4mthex2eACP[c][e]:nad[c]P+ oxidoreductase (A-specific) | 4-methyl-trans-hex-2-enoyl-ACP + H+ + NADPH -> 4-methyl-hexanoyl-ACP + NADP+ | cytoplasm | 1.3.1.10 | - | -
4-methyl-hexanoyl-ACPmalonyl-[acyl-carrier-protein] C-acyltransferase (decarboxylating) | 4-methyl-hexanoyl-ACP + H+ + Malonyl-[acyl-carrier protein] -> 6-methyl-3-oxo-octanoyl-ACP + acyl carrier protein + CO2 | cytoplasm | 2.3.1.41 | - | -
6-methyl-3-oxo-octanoyl-ACPNADP+ oxidoreductase | 6-methyl-3-oxo-octanoyl-ACP + H+ + NADPH <-> 6-methyl-3-hydroxy-octanoyl-ACP + NADP+ | cytoplasm | 1.1.1.100 | - | -
6-methyl-3-hydroxy-octanoyl-ACP hydro-lyase | 6-methyl-3-hydroxy-octanoyl-ACP -> 6-methyl-trans-oct-2-enoyl-ACP + H2O | cytoplasm | 4.2.1.59 | - | -
6-methyl-trans-oct-2-enoyl-ACPNAD+ oxidoreductase (A-specific) | 6-methyl-trans-oct-2-enoyl-ACP + H+ + NADH -> 6-methyl-octanoyl-ACP + NAD+ | cytoplasm | 1.3.1.9 | - | -
6-methyl-octanoyl-ACPmalonyl-[acyl-carrier-protein] C-acyltransferase (decarboxylating) | 6-methyl-octanoyl-ACP + H+ + Malonyl-[acyl-carrier protein] -> 8-methyl-3-oxo-decanoyl-ACP + acyl carrier protein + CO2 | cytoplasm | 2.3.1.41 | - | -
8-methyl-3-oxo-decanoyl-ACPNADP+ oxidoreductase | 8-methyl-3-oxo-decanoyl-ACP + H+ + NADPH <-> 8-methyl-3-hydroxy-decanoyl-ACP + NADP+ | cytoplasm | 1.1.1.100 | - | -
8-methyl-3-hydroxy-decanoyl-ACP hydro-lyase | 8-methyl-3-hydroxy-decanoyl-ACP -> 8-methyl-trans-dec-2-enoyl-ACP + H2O | cytoplasm | 4.2.1.59 | - | -
8-methyl-trans-dec-2-enoyl-ACPNAD+ oxidoreductase (A-specific) | 8-methyl-trans-dec-2-enoyl-ACP + H+ + NADH -> 8-methyl-decanoyl-ACP + NAD+ | cytoplasm | 1.3.1.9 | - | -
8-methyl-decanoyl-ACPmalonyl-[acyl-carrier-protein] C-acyltransferase (decarboxylating) | 8-methyl-decanoyl-ACP + H+ + Malonyl-[acyl-carrier protein] -> 10-methyl-3-oxo-dodecanoyl-ACP + acyl carrier protein + CO2 | cytoplasm | 2.3.1.41 | - | -
10-methyl-3-oxo-dodecanoyl-ACPNADP+ oxidoreductase | 10-methyl-3-oxo-dodecanoyl-ACP + H+ + NADPH <-> 10-methyl-3-hydroxy-dodecanoyl-ACP + NADP+ | cytoplasm | 1.1.1.100 | - | -